One subsystem of Generic genome-scale metabolic model of Homo sapiens (WalhoutLab/eFPA), a genome-scale metabolic model of Homo sapiens: 77 reactions and 27 genes.

reaction | equation | compartment | EC | gene rule | PMID
HMR_0709 | H2O + palmitoyl-CoA => CoA + H+ + palmitate | peroxisome | 3.1.2.2, 3.1.2.22 | ACOT7 or ACOT2 or PPT1 or BAAT or ACOT4 or ACOT1 or ACOT6 or PPT2 or EGFL8 | 10092594, 6151837
HMR_2172 | dodecanoyl-[ACP] + H2O => [ACP] + H+ + lauric acid | cytosol | 3.1.2.14, 3.1.2.21 | OLAH or FASN | -
HMR_2150 | [ACP] + acetyl-CoA => acetyl-[ACP] + CoA | cytosol | 2.3.1.85 | FASN | 11750882, 4452359, 6137188, 7567999, 7834997, 8962082
HMR_2151 | [ACP] + malonyl-CoA => CoA + malonyl-[ACP] | cytosol | 2.3.1.85, 2.3.1.39 | MCAT or FASN | 11750882, 12882974, 4452359, 6137188, 7567999, 7834997, 8962082
3-Oxoacyl-Acp Synthase, Mitochondrial Polyunsaturated Fatty Acid Biosynthesis | H+ + hexadecanoyl-[ACP] + malonyl-[ACP] => [ACP] + CO2 + 3-Oxostearoyl-ACP | cytosol | 2.3.1.85 | OXSM | 11750882, 4452359, 6137188, 7567999, 7834997, 8962082
Fatty Acid Synthase Polyunsaturated Fatty Acid Biosynthesis | H+ + NADPH + 3-Oxostearoyl-ACP => NADP+ + 3-Hydroxystearoyl-ACP | cytosol | 2.3.1.85 | FASN | 11750882, 4452359, 6137188, 7567999, 7834997, 8962082
Fatty Acid Synthase Polyunsaturated Fatty Acid Biosynthesis | 3-Hydroxystearoyl-ACP => H2O + (2E)-Octadecenoyl-ACP | cytosol | 2.3.1.85 | FASN | 7567999
Fatty Acid Synthase Polyunsaturated Fatty Acid Biosynthesis | H+ + NADPH + (2E)-Octadecenoyl-ACP => NADP+ + Stearoyl-ACP | cytosol | 2.3.1.85 | FASN | 7567999
Oleoyl-Acp Hydrolase | H2O + Stearoyl-ACP => [ACP] + H+ + stearate | cytosol | 2.3.1.85 | OLAH | 7567999
HMR_2177 | H2O + tetradecanoyl-[ACP] => [ACP] + H+ + myristic acid | cytosol | 3.1.2.14, 2.3.1.85 | OLAH or FASN | -
HMR_2182 | H2O + hexadecanoyl-[ACP] => [ACP] + H+ + palmitate | cytosol | 3.1.2.14, 2.3.1.85 | OLAH or FASN | 7567999
Fas180 | 3 H+ + malonyl-CoA + 2 NADPH + palmitate => CO2 + CoA + H2O + 2 NADP+ + stearate | cytosol | 2.7.1.91 | - | 22041191
HMR_2248 | H2O + tridecanoyl-[ACP] => [ACP] + H+ + tridecylic acid | cytosol | 3.1.2.14, 2.3.1.85 | OLAH or FASN | -
HMR_2253 | H2O + pentadecanoyl-[ACP] => [ACP] + H+ + pentadecylic acid | cytosol | 3.1.2.14, 2.3.1.85 | OLAH or FASN | -
HMR_2258 | H2O + heptadecanoyl-[ACP] => [ACP] + H+ + margaric acid | cytosol | 3.1.2.14, 2.3.1.85 | OLAH or FASN | -
Fatty Acyl Coenzyme A Desaturase (N-C18:2CoA -> N-C18:3CoA) | H+ + linolenoyl-CoA + NADH + O2 => (6Z,9Z,12Z,15Z)-octadecatetraenoyl-CoA + 2 H2O + NAD+ | cytosol | 1.14.19.1 | FADS2 | -
Fatty-Acyl Coenzyme A Elongation (N-C20:4CoA) | (6Z,9Z,12Z,15Z)-octadecatetraenoyl-CoA + 5 H+ + malonyl-CoA + 4 NADPH + O2 => (8Z,11Z,14Z,17Z)-eicosatetraenoyl-CoA + CO2 + CoA + 3 H2O + 4 NADP+ | cytosol | 2.3.1.86 | ELOVL5 or ELOVL4 or ELOVL6 or ELOVL2 | 11138005, 15189125
Fatty Acyl Coenzyme A Desaturase (N-C20:4CoA -> N-C20:5CoA) | (8Z,11Z,14Z,17Z)-eicosatetraenoyl-CoA + H+ + NADH + O2 => (5Z,8Z,11Z,14Z,17Z)-eicosapentaenoyl-CoA + 2 H2O + NAD+ | cytosol | 1.14.19.1 | FADS1 | -
Fatty-Acyl Coenzyme A Elongation (N-C20:5CoA) | (5Z,8Z,11Z,14Z,17Z)-eicosapentaenoyl-CoA + 5 H+ + malonyl-CoA + 4 NADPH + O2 => (7Z,10Z,13Z,16Z,19Z)-docosapentaenoyl-CoA + CO2 + CoA + 3 H2O + 4 NADP+ | cytosol | 2.3.1.86 | ELOVL5 or ELOVL4 or ELOVL6 or ELOVL2 | 11138005, 15189125
Fatty Acyl Coenzyme A Desaturase (N-C18:2CoA -> N-C18:3CoA) | H+ + linoleoyl-CoA + NADH + O2 => gamma-linolenoyl-CoA + 2 H2O + NAD+ | cytosol | 1.14.99.25 | FADS2 or FADS1 | -
Fatty-Acyl Coenzyme A Elongation (N-C18:3CoA) | gamma-linolenoyl-CoA + 5 H+ + malonyl-CoA + 4 NADPH + O2 => CO2 + CoA + dihomo-gamma-linolenoyl-CoA + 3 H2O + 4 NADP+ | cytosol | 2.3.1.86 | ELOVL5 or ELOVL4 or ELOVL6 or ELOVL2 | 11138005, 15189125
Fatty Acyl Coenzyme A Desaturase (N-C20:3CoA -> N-C20:4CoA) | dihomo-gamma-linolenoyl-CoA + H+ + NADH + O2 => arachidonyl-CoA + 2 H2O + NAD+ | cytosol | 1.14.19.1 | FADS1 | -
Fatty-Acyl Coenzyme A Elongation (N-C20:4CoA) | arachidonyl-CoA + 5 H+ + malonyl-CoA + 4 NADPH + O2 => (7Z,10Z,13Z,16Z)-docosatetraenoyl-CoA + CO2 + CoA + 3 H2O + 4 NADP+ | cytosol | 2.3.1.86 | ELOVL5 or ELOVL4 or ELOVL6 or ELOVL2 | 11138005, 15189125
Fatty Acyl Coenzyme A Desaturase (N-C22:4CoA -> N-C22:5CoA) | H+ + NADH + O2 + (7Z,10Z,13Z,16Z)-docosatetraenoyl-CoA => (4Z,7Z,10Z,13Z,16Z)-docosapentaenoyl-CoA + 2 H2O + NAD+ | peroxisome | 1.14.19.1 | - | -
Fatty Acyl Coenzyme A Desaturase (N-C22:5CoA -> N-C22:6CoA) | H+ + NADH + O2 + (7Z,10Z,13Z,16Z,19Z)-docosapentaenoyl-CoA => (4Z,7Z,10Z,13Z,16Z,19Z)-docosahexaenoyl-CoA + 2 H2O + NAD+ | peroxisome | 1.14.19.1 | - | -
Fatty Acyl Coenzyme A Synthase (N-C8:0CoA), Lumped Reaction | acetyl-CoA + 9 H+ + 3 malonyl-CoA + 6 NADPH => 3 CO2 + 3 CoA + 3 H2O + 6 NADP+ + octanoyl-CoA | cytosol | 2.3.1.86 | FASN | 11756679, 15507492, 2669958
Fatty Acyl Coenzyme A Synthase (N-C10:0CoA) | 3 H+ + malonyl-CoA + 2 NADPH + octanoyl-CoA => CO2 + CoA + decanoyl-CoA + H2O + 2 NADP+ | cytosol | 2.3.1.86 | - | 11756679, 15507492, 2669958
Fatty-Acyl Coenzyme A Synthase (N-C12:0CoA) | decanoyl-CoA + 3 H+ + malonyl-CoA + 2 NADPH => CO2 + CoA + H2O + lauroyl-CoA + 2 NADP+ | cytosol | 2.3.1.86 | - | 11756679, 15507492
Fatty-Acyl Coenzyme A Synthase (N-C14:0CoA) | 3 H+ + lauroyl-CoA + malonyl-CoA + 2 NADPH => CO2 + CoA + H2O + myristoyl-CoA + 2 NADP+ | cytosol | 2.3.1.86 | - | 11756679, 15507492, 2669958
Fatty-Acyl Coenzyme A Synthase (N-C16:0CoA) | 3 H+ + malonyl-CoA + myristoyl-CoA + 2 NADPH => CO2 + CoA + H2O + 2 NADP+ + palmitoyl-CoA | cytosol | 2.3.1.86 | - | 11756679, 15507492, 2669958
Palmitoyl Coenzyme A Desaturase (N-C16:0CoA -> N-C16:1CoA) | H+ + NADH + O2 + palmitoyl-CoA => 2 H2O + NAD+ + palmitoleoyl-CoA | cytosol | 1.14.19.1 | SCD | 14967823
RE3241 | H+ + malonyl-CoA + palmitoleoyl-CoA => CO2 + CoA + 3-Oxo-Cis-9-Octadecenoyl Coenzyme A | cytosol | 2.3.1.16 | ELOVL5 or ELOVL4 or ELOVL6 or ELOVL2 | 10970790
RE3242 | H+ + NADPH + 3-Oxo-Cis-9-Octadecenoyl Coenzyme A <=> NADP+ + 3(S)-Hydroxy-Cis-9-Octadecenoyl Coenzyme A | cytosol | 2.3.1.16 | - | 10970790
RE3243 | 3(S)-Hydroxy-Cis-9-Octadecenoyl Coenzyme A <=> H2O + Trans,Cis-2,9-Octadecadienoyl Coenzyme A | cytosol | 4.2.1.17 | - | 10970790, 11567032, 2114179
RE3244 | H+ + NADPH + Trans,Cis-2,9-Octadecadienoyl Coenzyme A <=> NADP+ + oleoyl-CoA | cytosol | 5.1.99.4 | - | 10970790
Fatty Acyl Coenzyme A Desaturase (N-C18:1CoA -> N-C18:2CoA) | H+ + NADH + O2 + oleoyl-CoA => (6Z,9Z)-octadecadienoyl-CoA + 2 H2O + NAD+ | cytosol | 1.14.99.25 | FADS2 | -
Fatty-Acyl Coenzyme A Synthase (N-C18:0CoA) | 3 H+ + malonyl-CoA + 2 NADPH + palmitoyl-CoA => CO2 + CoA + H2O + 2 NADP+ + stearoyl-CoA | cytosol | 2.3.1.86 | - | 11756679, 15507492, 2669958
Stearoyl Coenzyme A Desaturase (N-C18:0CoA -> N-C18:1CoA) | H+ + NADH + O2 + stearoyl-CoA => 2 H2O + NAD+ + oleoyl-CoA | cytosol | 1.14.19.1 | SCD | 14967823
Stearoyl Coenzyme A Desaturase (N-C18:0CoA -> N-C18:1CoA) | H+ + NADH + O2 + stearoyl-CoA => 2 H2O + NAD+ + 11-Octadecenoyl Coenzyme A | cytosol | 1.14.19.1 | SCD | 14967823
Fatty Acyl Coenzyme A Desaturase (N-C18:1CoA -> N-C18:2CoA) | H+ + NADH + O2 + 11-Octadecenoyl Coenzyme A => (6Z,9Z)-octadecadienoyl-CoA + 2 H2O + NAD+ | cytosol | 1.14.19.1 | FADS2 | -
Stearoyl Coenzyme A Desaturase (N-C18:0CoA -> N-C18:1CoA) | H+ + NADH + O2 + stearoyl-CoA => (2E)-octadecenoyl-CoA + 2 H2O + NAD+ | cytosol | 1.14.19.1 | SCD | 14967823
Fatty Acyl Coenzyme A Desaturase (N-C18:1CoA -> N-C18:2CoA) | (2E)-octadecenoyl-CoA + H+ + NADH + O2 => (6Z,9Z)-octadecadienoyl-CoA + 2 H2O + NAD+ | cytosol | 1.14.99.25 | FADS2 | -
Desaturation of Myristic Acid to 9-Tetradecenoic Acid | H+ + myristoyl-CoA + NADH + O2 => 2 H2O + NAD+ + Tetradecenoyl Coenzyme A (N-C14:1) | cytosol | 1.14.19.1 | FADS2 | -
B-Ketoacyl Synthetase (Palmitate, N-C16:0) | acetyl-CoA + 20 H+ + 7 malonyl-CoA + 14 NADPH => 7 CO2 + 8 CoA + 6 H2O + 14 NADP+ + palmitate | cytosol | 2.3.1.85 | - | 11756679, 15507492, 2669958
(3R)-3-Hydroxytetradecanoyl-[Acyl-Carrier-Protein]:NADP+ Oxidoreductase Fatty Acid Biosynthesis | HMA + NADP+ => 3-oxotetradecanoyl-[ACP] + H+ + NADPH | cytosol | 2.3.1.85 | FASN | 11750882, 4452359, 6137188, 7567999, 7834997, 8962082
Palmitoyl Coenzyme A Hydrolase | H2O + stearoyl-CoA <=> CoA + H+ + stearate | mitochondria | 3.1.2.2 | ACOT7 or ACOT2 | 10092594, 10578051, 16103133, 16940157, 9153233
Palmitoyl Coenzyme A Hydrolase | H2O + stearoyl-CoA <=> CoA + H+ + stearate | peroxisome | 3.1.2.2 | ACOT8 or BAAT or ACOT4 | 10092594, 10578051, 16103133, 16940157, 9153233
RE0569 | H+ + malonyl-CoA + eicosanoyl-CoA => CO2 + CoA + 3-oxodocosanoyl-CoA | extracellular | - | LOXL2 | 10479480
RE0572 | H+ + NADPH + (2E)-docosenoyl-CoA <=> NADP+ + docosanoyl-CoA | nucleus | 1.3.1.93 | CINP | 10479480
RE0573 | H+ + docosanoyl-CoA + malonyl-CoA => CoA + CO2 + 3-oxotetracosanoyl-CoA | nucleus | 2.3.1.199 | HIRIP3 | 10479480
Palmitoyl Coenzyme A Hydrolase | eicosanoyl-CoA + H2O <=> CoA + H+ + eicosanoate | mitochondria | 3.1.2.2 | ACOT7 or ACOT2 | 10092594, 10578051, 16103133, 16940157, 9153233
Palmitoyl Coenzyme A Hydrolase | eicosanoyl-CoA + H2O <=> CoA + H+ + eicosanoate | peroxisome | 3.1.2.2 | ACOT8 or BAAT or ACOT4 | 10092594, 10578051, 16103133, 16940157, 9153233
Palmitoyl Coenzyme A Hydrolase | docosanoyl-CoA + H2O <=> CoA + H+ + behenic acid | mitochondria | 3.1.2.2 | ACOT7 or ACOT2 | 10092594, 10578051, 16103133, 16940157, 9153233
Palmitoyl Coenzyme A Hydrolase | docosanoyl-CoA + H2O <=> CoA + H+ + behenic acid | peroxisome | 3.1.2.2 | ACOT8 or BAAT or ACOT4 | 10092594, 10578051, 16103133, 16940157, 9153233
Palmitoyl Coenzyme A Hydrolase | H2O + tetracosanoyl-CoA <=> CoA + H+ + lignocerate | mitochondria | 3.1.2.2 | ACOT7 or ACOT2 | 10092594, 10578051, 16103133, 16940157, 9153233
Palmitoyl Coenzyme A Hydrolase | H2O + tetracosanoyl-CoA <=> CoA + H+ + lignocerate | peroxisome | 3.1.2.2 | ACOT8 or BAAT or ACOT4 | 10092594, 10578051, 16103133, 16940157, 9153233
RE0580 | H+ + palmitoyl-CoA + malonyl-CoA => CoA + CO2 + 3-oxooctadecanoyl-CoA | lysosome | 3.1.2.2 | CTSA | 10479480
RE0580 | H+ + malonyl-CoA + palmitoyl-CoA => CO2 + CoA + 3-oxooctadecanoyl-CoA | endoplasmic reticulum | 3.1.2.2 | ELOVL5 or ELOVL1 or ELOVL6 or ELOVL2 | 10479480
RE0581 | H+ + NADPH + 3-oxooctadecanoyl-CoA <=> NADP+ + 3-hydroxyoctadecanoyl-CoA | endoplasmic reticulum | 2.7.4.9 | ELOVL1 | 10479480
RE0582 | 3-hydroxyoctadecanoyl-CoA <=> H2O + (2E)-octadecenoyl-CoA | nucleus | 2.7.4.9 | HIRIP3 | 10479480
RE0583 | H+ + NADPH + (2E)-octadecenoyl-CoA <=> NADP+ + stearoyl-CoA | nucleus | 2.7.4.6 | ANAPC11 | 10479480
RE3241 | H+ + malonyl-CoA + palmitoleoyl-CoA => CO2 + CoA + 3-Oxo-Cis-9-Octadecenoyl Coenzyme A | endoplasmic reticulum | 2.3.1.16 | ELOVL5 or ELOVL1 or ELOVL6 or ELOVL2 | 10970790
RE3242 | H+ + NADPH + 3-Oxo-Cis-9-Octadecenoyl Coenzyme A <=> NADP+ + 3(S)-Hydroxy-Cis-9-Octadecenoyl Coenzyme A | endoplasmic reticulum | 4.2.1.17 | ELOVL1 | 10970790
RE3243 | 3(S)-Hydroxy-Cis-9-Octadecenoyl Coenzyme A <=> H2O + Trans,Cis-2,9-Octadecadienoyl Coenzyme A | endoplasmic reticulum | 4.2.1.17 | ELOVL1 | 10970790, 11567032, 2114179
RE3244 | H+ + NADPH + Trans,Cis-2,9-Octadecadienoyl Coenzyme A <=> NADP+ + oleoyl-CoA | endoplasmic reticulum | - | ELOVL1 | 10970790
RE3224 | H+ + malonyl-CoA + oleoyl-CoA => CO2 + CoA + 3-oxo-11-cis-eicosenoyl-CoA | endoplasmic reticulum | - | ELOVL5 or ELOVL1 or ELOVL6 or ELOVL2 | 10970790
RE3227 | H+ + NADPH + 3-oxo-11-cis-eicosenoyl-CoA <=> NADP+ + 3(S)-hydroxy-11-cis-eicosenoyl-CoA | endoplasmic reticulum | - | ELOVL1 | 10970790
RE3228 | 3(S)-hydroxy-11-cis-eicosenoyl-CoA <=> H2O + trans,cis-2,11-eicosadienoyl-CoA | endoplasmic reticulum | - | ELOVL1 | 10970790
RE3229 | H+ + NADPH + trans,cis-2,11-eicosadienoyl-CoA <=> (11Z)-eicosenoyl-CoA + NADP+ | endoplasmic reticulum | - | ELOVL1 | 10970790
RE3225 | (11Z)-eicosenoyl-CoA + H+ + malonyl-CoA => CO2 + CoA + 3-oxo-13cis-docosenoyl-CoA | endoplasmic reticulum | - | ELOVL5 or ELOVL1 or ELOVL6 or ELOVL2 | 10970790
RE3230 | H+ + NADPH + 3-oxo-13cis-docosenoyl-CoA <=> NADP+ + 3(S)-hydroxy-13-cis-docosenoyl-CoA | endoplasmic reticulum | - | ELOVL1 | 10970790
RE3231 | 3(S)-hydroxy-13-cis-docosenoyl-CoA <=> H2O + trans,cis-2,13-docosadienoyl-CoA | endoplasmic reticulum | - | ELOVL1 | 10970790
RE3232 | H+ + NADPH + trans,cis-2,13-docosadienoyl-CoA <=> (13Z)-docosenoyl-CoA + NADP+ | endoplasmic reticulum | - | ELOVL1 | 10970790
RE3226 | (13Z)-docosenoyl-CoA + H+ + malonyl-CoA => CO2 + CoA + 3-oxo-cis-15-tetracosaenoyl-CoA | endoplasmic reticulum | - | ELOVL5 or ELOVL1 or ELOVL6 or ELOVL2 | 10970790
RE3234 | H+ + NADPH + 3-oxo-cis-15-tetracosaenoyl-CoA <=> NADP+ + 3(S)-hydroxy-cis-15-tetracosaenoyl-CoA | endoplasmic reticulum | 1.1.1.35 | ELOVL1 | 10970790
RE3235 | 3(S)-hydroxy-cis-15-tetracosaenoyl-CoA <=> H2O + trans,cis-2,15-tetracosadienoyl-CoA | endoplasmic reticulum | 1.1.1.35 | ELOVL1 | 10970790
RE3236 | H+ + NADPH + trans,cis-2,15-tetracosadienoyl-CoA <=> (15Z)-tetracosenoyl-CoA + NADP+ | endoplasmic reticulum | - | ELOVL1 | 10970790

Genes: ACOT7, ACOT2, PPT1, BAAT, ACOT4, ACOT1, ACOT6, PPT2, EGFL8, FASN, MCAT, OLAH, SCD, FADS2, FADS1, ELOVL5, ELOVL4, ELOVL6, ELOVL2, OXSM, ACOT8, LOXL2, CINP, HIRIP3, CTSA, ELOVL1, ANAPC11

Subsystem: Fatty acid biosynthesis